GEM_ADVE_OB3b_pMMO_DC (junwony/OB3b_GEM), a genome-scale metabolic model of an organism or community that the file does not name: subsystems with one or two reactions
The model file names no subsystems; reactions are grouped by the subsystem or pathway that their identifiers have in BiGG, VMH, KEGG or MetaCyc, so a group may be only a fragment of its pathway.

1. diphosphate phosphohydrolase, EC 3.6.1.1
   H2O + PPi => 2 Phosphate + H+  (cytosol)
   Genes: ADVE02_v2_14267
Subsystem: (aminomethyl)phosphonate degradation

1. ATP:acetate phosphotransferase, EC 2.7.2.1, 2.7.2.15
   ATP + Acetate => ADP + Acetylphosphate  (cytosol)
   Genes: ADVE02_v2_11818
2. acetyl-CoA:phosphate acetyltransferase, EC 2.3.1.8
   Phosphate + Acetyl-CoA <=> CoA + Acetylphosphate  (cytosol)
   Genes: ADVE02_v2_11817
Subsystem: Taurine and hypotaurine metabolism

1. 1-hydroxy-2-naphthoate,NADH:oxygen oxidoreductase (2-hydroxylating, decarboxylating), EC 1.14.13.135, 1.14.13.1
   NADH + O2 + 2 H+ + 1-Hydroxy-2-naphthoate => H2O + NAD + CO2 + 1,2-Naphthalenediol  (cytosol)
   Genes: ADVE02_v2_13180
Subsystem: Polycyclic aromatic hydrocarbon degradation

1. H2Ot5
   H2O [cytosol] => H2O [extracellular space]
2. putrescine transport via ABC system, EC 3.6.3.31
   H2O [cytosol] + ATP [cytosol] + Putrescine [extracellular space] => ADP [cytosol] + Phosphate [cytosol] + H+ [cytosol] + Putrescine [cytosol]
   Genes: ADVE02_v2_10811 and ADVE02_v2_10812 and ADVE02_v2_10810
Subsystem: Transport, Inner Membrane

1. 1D-myo-Inositol 1-phosphate phosphohydrolase, EC 3.1.3.25
   H2O + Inositol 1-phosphate => Phosphate + L-Inositol  (cytosol)
   Genes: ADVE02_v2_10415
2. 1D-myo-Inositol 4-phosphate phosphohydrolase, EC 3.1.3.25
   H2O + Inositol 4-phosphate => Phosphate + L-Inositol  (cytosol)
   Genes: ADVE02_v2_10415
Subsystem: Inositol phosphate metabolism

1. UDP-N-acetyl-D-mannosamine:N-acetyl-beta-D-glucosaminyldiphosphoundecaprenol beta-1,4-N-acetylmannosaminyltransferase, EC 2.4.1.187
   UDP-N-acetyl-D-mannosamine + Undecaprenyl diphospho N-acetyl-glucosamine <=> UDP + N-Acetyl-beta-D-mannosaminyl-1,4-N-acetyl-D- glucosaminyldiphosphoundecaprenol  (cytosol)
   Genes: ADVE02_v2_14407 and ADVE02_v2_13034
Subsystem: poly(ribitol phosphate) wall teichoic acid biosynthesis I (B. subtilis)

1. (5-Glutamyl)-peptide:amino-acid 5-glutamyltransferase, EC 2.3.2.2
   L-Glutamate + L-3-Cyanoalanine <=> H2O + gamma-Glutamyl-beta-cyanoalanine  (cytosol)
   Genes: ADVE02_v2_10155
Subsystem: Cyanoamino acid metabolism

1. Precorrin 3A + Oxygen <=> Precorrin 3B
   0.5 O2 + H+ + Precorrin 3A <=> Precorrin 3B  (cytosol)
   Genes: ADVE02_v2_13116
Subsystem: Vitamin B12 metabolism

1. 2,5-Dihydro-5-oxofuran-2-acetate lyase (decyclizing), EC 5.5.1.1
   Muconolactone <=> H+ + cis,cis-Muconate  (cytosol)
   Genes: ADVE02_v2_14504
Subsystem: catechol degradation to beta-ketoadipate

1. acyl-CoA:sn-glycerol-3-phosphate 1-O-acyltransferase, EC 2.3.1.15
   Glycerol-3-phosphate + strcoa => CoA + 1-octadecanoyl-sn-glycerol 3-phosphate  (cytosol)
   Genes: ADVE02_v2_14384 and ADVE02_v2_10432
Subsystem: superpathway of phospholipid biosynthesis I (bacteria)

1. guanylate kinase (GMP:dATP)
   H+ + dATP + GMP <=> GDP + dADP  (cytosol)
   Genes: ADVE02_v2_11397
Subsystem: Purine and Pyrimidine Biosynthesis

1. UTP:alpha-D-glucose-1-phosphate uridylyltransferase, EC 2.7.7.9
   UTP + Glucose-1-phosphate <=> PPi + UDP-glucose  (cytosol)
   Genes: ADVE02_v2_11636
Subsystem: Pentose and glucuronate interconversions

1. ATP:D-tagatose-6-phosphate 1-phosphotransferase, EC 2.7.1.144, 2.7.1.11, 2.7.1.56
   ATP + D-Tagatose 6-phosphate <=> ADP + H+ + D-Tagatose 1,6-biphosphate  (cytosol)
   Genes: ADVE02_v2_11739
2. UDPglucose 4-epimerase, EC 5.1.3.2
   UDP-glucose <=> UDP-galactose  (cytosol)
   Genes: ADVE02_v2_14337 and ADVE02_v2_11637 and ADVE02_v2_11611 and ADVE02_v2_13095
Subsystem: Galactose metabolism

1. Superoxide:superoxide oxidoreductase, EC 1.15.1.1
   2 H+ + 2 O2- => O2 + H2O2  (cytosol)
   Genes: ADVE02_v2_10387
Subsystem: superoxide radicals degradation

1. 6-Amino-2-oxohexanoate cyclation
   2-Oxo-6-aminocaproate => H2O + H+ + delta1-Piperideine-2-carboxylate  (cytosol)
2. L-Lysine 2,3-aminomutase, EC 5.4.3.2
   L-Lysine <=> L-beta-Lysine  (cytosol)
   Genes: ADVE02_v2_11881
Subsystem: Lysine degradation

1. Trehalose-6-phosphate phosphohydrolase, EC 3.1.3.12
   H2O + Trehalose 6-phosphate => Phosphate + TRHL  (cytosol)
   Genes: ADVE02_v2_14463 and ADVE02_v2_12407
Subsystem: Starch and sucrose metabolism

1. salicylate,NADH:oxygen oxidoreductase (1-hydroxylating, decarboxylating), EC 1.14.13.1
   NADH + O2 + 2 H+ + SALC => H2O + NAD + CO2 + Catechol  (cytosol)
   Genes: ADVE02_v2_13180
Subsystem: Dioxin degradation

1. NADH dehydrogenase (ubiquinone-8 & 3.5 protons), EC 1.6.5.3
   NADH [cytosol] + 4.5 H+ [cytosol] + Ubiquinone-8 [cytosol] => NAD [cytosol] + 3.5 H+ [extracellular space] + Ubiquinol-8 [cytosol]
   Genes: ADVE02_v2_11206 and ADVE02_v2_14433 and ADVE02_v2_14047 and ADVE02_v2_14048 and ADVE02_v2_14050 and ADVE02_v2_14051 and ADVE02_v2_14052 and ADVE02_v2_14053 and ADVE02_v2_14054 and ADVE02_v2_14055 and ADVE02_v2_14056 and ADVE02_v2_14057 and ADVE02_v2_14058 and ADVE02_v2_14059 and ADVE02_v2_14060 and ADVE02_v2_14061
Subsystem: Oxidoreduction of electron transfer metabolites

1. Farnesyl diphosphate:Isopentenyl diphosphate farnesyl cistransferase, EC 2.5.1.-
   Isopentenyldiphosphate + Farnesyldiphosphate => PPi + H+ + trans,trans,cis-Geranylgeranyl diphosphate  (cytosol)
   Genes: ADVE02_v2_10561
Subsystem: rubber biosynthesis

1. D-Amino acid dehydrogenase, EC 1.4.99.1
   H2O + FAD + H+ + D-Alanine <=> NH3 + Pyruvate + FADH2  (cytosol)
   Genes: ADVE02_v2_12826
Subsystem: Alanine and Aspartate Metabolism

1. Adenosine 3',5'-bisphosphate 3'-phosphohydrolase, EC 3.1.3.7
   H2O + Adenosine 3-5-bisphosphate => Phosphate + AMP  (cytosol)
   Genes: ADVE02_v2_14202
Subsystem: Cysteine Metabolism

1. fatty-acid--CoA ligase (hexadecenoate), peroxisomal
   ATP + CoA + hexadecenoate => PPi + AMP + Hexadecenoyl-CoA  (cytosol)
   Genes: ADVE02_v2_30026 and ADVE02_v2_12534 and ADVE02_v2_30029 and ADVE02_v2_11405 and ADVE02_v2_12278 and ADVE02_v2_30024 and ADVE02_v2_10271 and ADVE02_v2_12525 and ADVE02_v2_30027
2. fatty-acid--CoA ligase (octadecenoate)
   ATP + CoA + octadecenoate => PPi + AMP + Octadecenoyl-CoA  (cytosol)
   Genes: ADVE02_v2_30026 and ADVE02_v2_12534 and ADVE02_v2_30029 and ADVE02_v2_11405 and ADVE02_v2_12278 and ADVE02_v2_30024 and ADVE02_v2_10271 and ADVE02_v2_12525 and ADVE02_v2_30027
Subsystem: Fatty acid activation

1. ATP:D-fructose 6-phosphotransferase, EC 2.7.1.4, 2.7.1.1
   ATP + D-Fructose <=> ADP + H+ + D-fructose-6-phosphate  (cytosol)
   Genes: ADVE02_v2_11244
2. D-mannose-6-phosphate aldose-ketose-isomerase, EC 5.3.1.8
   D-mannose-6-phosphate <=> D-fructose-6-phosphate  (cytosol)
   Genes: ADVE02_v2_10957
Subsystem: Alternate Carbon Metabolism

1. F(1)-ATPase, EC 7.1.2.2, 3.6.3.14
   ADP [cytosol] + Phosphate [cytosol] + 4 H+ [extracellular space] <=> H2O [cytosol] + ATP [cytosol] + 3 H+ [cytosol]
   Genes: ADVE02_v2_10539 and ADVE02_v2_10588 and ADVE02_v2_10590 and ADVE02_v2_10592 and ADVE02_v2_10545 and ADVE02_v2_10546 and ADVE02_v2_10591 and ADVE02_v2_11081 and ADVE02_v2_10589
Subsystem: ATP biosynthesis

1. S-adenosyl-L-methionine:uroporphyrinogen-III C-methyltransferase, EC 2.1.1.107
   S-Adenosyl-L-methionine + UroporphyrinogenIII <=> S-Adenosyl-homocysteine + H+ + Precorrin 1  (cytosol)
   Genes: ADVE02_v2_10667
2. S-adenosyl-L-methionine:precorrin-1 C-methyltransferase, EC 2.1.1.107
   S-Adenosyl-L-methionine + Precorrin 1 <=> S-Adenosyl-homocysteine + Precorrin 2  (cytosol)
   Genes: ADVE02_v2_10667
Subsystem: adenosylcobalamin biosynthesis II (aerobic)

1. alanine racemase, EC 5.1.1.1
   L-Alanine <=> D-Alanine  (cytosol)
   Genes: ADVE02_v2_12869
2. D-AlanineD-Alanine ligase (ADP-forming), EC 6.3.2.4
   2 D-Alanine + ATP => Ala-Ala + Phosphate + H+ + ADP  (cytosol)
Subsystem: D-Alanine metabolism

1. Acetoacetate:CoA ligase (AMP-forming), EC 6.2.1.16
   ATP + CoA + Acetoacetate => PPi + AMP + H+ + Acetoacetyl-CoA  (cytosol)
   Genes: ADVE02_v2_10753 or (ADVE02_v2_30026 and ADVE02_v2_12534 and ADVE02_v2_30029 and ADVE02_v2_11405 and ADVE02_v2_12278 and ADVE02_v2_10271 and ADVE02_v2_30024 and ADVE02_v2_12525 and ADVE02_v2_30027)
Subsystem: Butanoate metabolism

1. L-tyrosine carboxy-lyase (tyramine-forming), EC 4.1.1.28, 4.1.1.25
   H+ + L-Tyrosine => CO2 + Tyramine  (cytosol)
   Genes: ADVE02_v2_12155 and ADVE02_v2_12593
Subsystem: Tyrosine metabolism

1. Inorganic phosphate transporter, EC 2.A.20.-.-
   Phosphate [cytosol] + H+ [cytosol] => Phosphate [extracellular space] + H+ [extracellular space]
   Genes: ADVE02_v2_12846
Subsystem: Transport, Vacuolar

1. Hydrogenase (menaquinone8: 2 protons), EC 1.18.99.1
   2 H+ [cytosol] + H2 [cytosol] + Menaquinone 8 [cytosol] => 2 H+ [extracellular space] + Menaquinol 8 [cytosol]
   Genes: ADVE02_v2_14428 and ADVE02_v2_11109 and ADVE02_v2_11108 and ADVE02_v2_14429
Subsystem: Energy Metabolism

1. cobalt transport in/out via permease (no H+)
   Co2+ [cytosol] <=> Co2+ [extracellular space]
   Genes: ADVE02_v2_11031
2. Potassium uptake, EC 1.A.1.-.-
   K+ [extracellular space] <=> K+ [cytosol]
   Genes: ADVE02_v2_11880
Subsystem: Transport, Outer Membrane Porin

1. fumarate reductase complex (i.e. FRD, involved in anaerobic respiration, repressed in aerobic respiration), EC 1.3.5.1, 1.3.99.1
   Succinate + Ubiquinone-8 => Fumarate + Ubiquinol-8  (cytosol)
   Genes: ADVE02_v2_12865 or (ADVE02_v2_12866 and ADVE02_v2_12867) or (ADVE02_v2_12862 and ADVE02_v2_12865)
Subsystem: aerobic respiration I (cytochrome c)

1. acyl-coenzyme A ligase, EC 6.2.1.3
   ATP + CoA + ocdca => PPi + AMP + H+ + strcoa  (cytosol)
   Genes: ADVE02_v2_30026 and ADVE02_v2_12534 and ADVE02_v2_30029 and ADVE02_v2_11405 and ADVE02_v2_12278 and ADVE02_v2_30024 and ADVE02_v2_10271 and ADVE02_v2_12525 and ADVE02_v2_30027
2. acyl-coenzyme A ligase, EC 6.2.1.3
   ATP + CoA + Myristic acid => PPi + AMP + H+ + Myristoyl-CoA  (cytosol)
   Genes: ADVE02_v2_30026 and ADVE02_v2_12534 and ADVE02_v2_30029 and ADVE02_v2_11405 and ADVE02_v2_12278 and ADVE02_v2_10271 and ADVE02_v2_30024 and ADVE02_v2_12525 and ADVE02_v2_30027
Subsystem: long-chain fatty acid activation

1. O-Succinyl-L-homoserine succinate-lyase (adding cysteine), EC 2.5.1.48
   Succinate + H+ + Cystathionine <=> L-Cysteine + O-Succinyl-L-homoserine  (cytosol)
   Genes: ADVE02_v2_10706
Subsystem: Methionine and cysteine metabolism

1. 3-Hydroxy-2-methylpropanoate:NAD+ oxidoreductase, EC 1.1.1.31
   NAD + 3-Hydroxyisobutyrate <=> NADH + H+ + 3-Oxo-2-methylpropanoate  (cytosol)
   Genes: ADVE02_v2_10838
Subsystem: Amino acids and related molecules

1. anaerobic glycerol-3-phosphate dehydrogenase, EC 1.1.99.5, 1.1.5.3
   Glycerol-3-phosphate + 2-Demethylmenaquinone 8 => Glycerone-phosphate + 2-Demethylmenaquinol 8  (cytosol)
   Genes: ADVE02_v2_12836
Subsystem: glycerol-3-phosphate to cytochrome bo oxidase electron transfer

1. UDPglucose:D-glucose-6-phosphate 1-alpha-D-glucosyltransferase, EC 2.4.1.15
   UDP-glucose + D-glucose-6-phosphate <=> UDP + Trehalose 6-phosphate  (cytosol)
   Genes: ADVE02_v2_12405 and ADVE02_v2_14464
Subsystem: trehalose biosynthesis I

1. adenylate kinase (Inorganic triphosphate)
   AMP + Triphosphate <=> ADP + PPi  (cytosol)
   Genes: ADVE02_v2_12950
Subsystem: Nucleotide Metabolism

1. (S)-dihydroorotate:quinone oxidoreductase, EC 1.3.5.2, 1.3.3.1
   S-Dihydroorotate + Ubiquinone-8 => Orotate + Ubiquinol-8  (cytosol)
   Genes: ADVE02_v2_13184
Subsystem: superpathway of histidine, purine, and pyrimidine biosynthesis

1. hydrogen peroxide reductase (thioredoxin), EC 1.11.1.-
   H2O2 + trdrd => 2 H2O + trdox  (cytosol)
   Genes: ADVE02_v2_11596
Subsystem: Cofactor and Prosthetic Group Metabolism

1. ATP:Sedoheptulose 7-phosphate 1-phosphotransferase, EC 2.7.1.11
   ATP + Sedoheptulose7-phosphate <=> ADP + H+ + Sedoheptulose 1,7-bisphosphate  (cytosol)
   Genes: ADVE02_v2_11739
Subsystem: sedoheptulose bisphosphate bypass

1. rxn03874, EC 4.2.1.55, 4.2.1.119, 4.2.1.17
   H2O + H+ + Crotonyl-CoA <=> 3-Hydroxybutanoyl-CoA  (cytosol)
Subsystem: unsaturated, even numbered fatty acid beta-oxidation

1. formaldehyde thf binding
   Formaldehyde + Tetrahydrofolate <=> H2O + 5-10-Methylenetetrahydrofolate  (cytosol)
Subsystem: formaldehyde assimilation I (serine pathway)

1. diaminopimelate dehydrogenase
   2 H+ + tetrahydrodipicolinate + NADPH + NH3 => NADP + meso-2,6-Diaminopimelate  (cytosol)
Subsystem: Threonine and Lysine Metabolism

1. heptosyltransferase I (LPS core synthesis), EC 2.4.-.-
   ADP-L-glycero-D-manno-heptose + 3 H+ + kdo2-lipid a => ADP + heptosyl-kdo2-lipidA  (cytosol)
2. heptosyltransferase II (LPS core synthesis), EC 2.-.-.-
   heptosyl-kdo2-lipidA + ADP-L-glycero-D-manno-heptose => ADP + heptosyl-heptosyl-kdo2-lipidA  (cytosol)
Subsystem: Lipid A-core biosynthesis (E. coli K-12)

1. rxn03474
   Codeinone => Neopinone  (cytosol)
Subsystem: Isoquinoline alkaloid biosynthesis

1. 1,4-dihydroxy-2-naphthoate octaprenyltransferase, EC 2.5.1.74
   Farnesylfarnesylgeraniol + 1-4-Dihydroxy-2-naphthoate => CO2 + PPi + 2-Demethylmenaquinol 8  (cytosol)
2. S-adenosyl-L-methione:demethylmenaquinol methyltransferase, EC 2.1.1.163
   S-Adenosyl-L-methionine + 2-Demethylmenaquinol 8 => S-Adenosyl-homocysteine + H+ + Menaquinol 8  (cytosol)
   Genes: ADVE02_v2_11241
Subsystem: superpathway of chorismate metabolism

1. trans-hexaprenyltranstransferase, EC 2.5.1.-, 2.5.1.30
   all-trans-Hexaprenyl diphosphate + Isopentenyldiphosphate => all-trans-Heptaprenyl diphosphate + PPi + H+  (cytosol)
Subsystem: Teichoic acid biosynthesis

1. L-Aspartate-4-semialdehyde hydro-lyase (adding pyruvate and cyclizing), EC 4.2.1.52
   Pyruvate + L-Aspartate4-semialdehyde => H+ + 2 H2O + Dihydrodipicolinate  (cytosol)
Subsystem: L-lysine biosynthesis I

1. D-arabinose-5-phosphate aldose-ketose-isomerase, EC 5.3.1.13
   D-Ribulose5-phosphate => D-Arabinose5-phosphate  (cytosol)
Subsystem: superpathway of (Kdo)2-lipid A biosynthesis

1. methylsuccinyl-CoA:acceptor 2,3-oxidoreductase
   (2S)-Methylsuccinyl-CoA <=> 2 H+ + Mesaconyl-CoA  (cytosol)
   Genes: ADVE02_v2_11687
Subsystem: ethylmalonyl-CoA pathway

1. pyruvate:NAD+ 2-oxidoreductase (CoA-acetylating), EC 1.2.4.1, 1.8.1.4, 2.3.1.12, 1.2.1.-
   NAD + CoA + Pyruvate => NADH + CO2 + Acetyl-CoA  (cytosol)
   Genes: ADVE02_v2_10246 and ADVE02_v2_10248 and ADVE02_v2_10249 and ADVE02_v2_13740 and ADVE02_v2_13741 and ADVE02_v2_13743
Subsystem: pyruvate fermentation to acetate and lactate I

1. NAD/NADH methylenetetrahydromethanopterin dehydrogenase, EC 1.5.1.-
   NAD + 5,10-Methylenetetrahydromethanopterin => NADH + 5,10-Methenyltetrahydromethanopterin  (cytosol)
Subsystem: formaldehyde oxidation VI (H4MPT pathway)

1. FMNH2:NAD+ oxidoreductase, EC 1.5.1.-, 1.5.1.29, 1.5.1.39
   NADH + FMN + H+ => NAD + FMNH2  (cytosol)
   Genes: ADVE02_v2_10805 or ADVE02_v2_10952
Subsystem: Butirosin and neomycin biosynthesis

1. L-2-amino-3-oxobutanoate decarboxylation (spontaneous)
   L-2-Amino-acetoacetate + H+ => Aminoacetone + CO2  (cytosol)
Subsystem: aminopropanol phosphate biosynthesis II

1. tetrahydrobiopterin:NADP+ oxidoreductase (6-pyruvoyltetrahydropterin-forming), EC 1.1.1.153
   2 NADPH + 2 H+ + 6-Pyruvoyltetrahydropterin <=> 2 NADP + Tetrahydrobiopterin  (cytosol)
Subsystem: erythro-tetrahydrobiopterin biosynthesis I

1. tetrahydrobiopterin:NADP+ oxidoreductase (6-pyruvoyltetrahydropterin-forming)
   7,8-Dihydrobiopterin + NADPH + H+ <=> NADP + Tetrahydrobiopterin  (cytosol)
   Genes: ADVE02_v2_10856
Subsystem: L-phenylalanine degradation I (aerobic)

1. isobutyryl-CoA dehydrogenase, EC 1.3.8.-
   FAD + Isobutyryl-CoA <=> FADH2 + Methacrylyl-CoA  (cytosol)
   Genes: ADVE02_v2_12409
Subsystem: L-valine degradation I

1. 2-Oxoglutarate dehydrogenase complex, EC 1.2.1.M9, 1.2.4.2, 1.8.1.4
   NAD + CoA + 2-Oxoglutarate => NADH + CO2 + Succinyl-CoA  (cytosol)
   Genes: ADVE02_v2_11677 and ADVE02_v2_11678 and ADVE02_v2_11679
Subsystem: superpathway of cytosolic glycolysis (plants), pyruvate dehydrogenase and TCA cycle